Arachidonic acid metabolism - Shewanella sp. JNE2
KEGG pathway shej00590
Organism: Shewanella sp. JNE2 (Prokaryotes > Bacteria > other Gammaproteobacteria > Shewanella)
Projected from a reference pathway through KEGG orthologs, so not all of it need apply to this organism.
Class: Metabolism > Lipid metabolism

[Reactions]
- Phosphatidylcholine <=> Arachidonate. Phosphatidylcholine + H2O <=> 1-Acyl-sn-glycero-3-phosphocholine + Arachidonate (R01317, EC 3.1.1.4). Catalysed by phospholipase A1/A2: MZ182_16260.
- Leukotriene A4 => Leukotriene B4. Leukotriene A4 + H2O <=> Leukotriene B4 (R03057, EC 3.3.2.6). Catalysed by leukotriene-A4 hydrolase: MZ182_06200, MZ182_11610.
